Pathway: DNA replication - Labrenzia sp. VG12
KEGG pathway labr03030
Organism: Labrenzia sp. VG12 (Prokaryotes > Bacteria > Alphaproteobacteria > Labrenzia)
Projected from a reference pathway through KEGG orthologs, so not all of it need apply to this organism.
Class: Genetic Information Processing > Replication and repair

[Genes]
* CHH27_11760: DNA polymerase III subunit epsilon [K02342; EC 2.7.7.7]
* CHH27_19580: DNA polymerase III subunit epsilon [K02342; EC 2.7.7.7]
* CHH27_06835: DNA polymerase III subunit alpha [K02337; EC 2.7.7.7]
* CHH27_05970: DNA polymerase III subunit delta' [K02341; EC 2.7.7.7]
* CHH27_19505: DNA polymerase III subunit delta [K02340; EC 2.7.7.7]
* CHH27_03170: DNA polymerase III subunit chi [K02339; EC 2.7.7.7]
* CHH27_21410: DNA polymerase III subunit beta [K02338; EC 2.7.7.7]
* CHH27_03065: replicative DNA helicase [K02314; EC 5.6.2.3]
* CHH27_12265: DNA primase [K02316; EC 2.7.7.101]
* CHH27_05385: single-stranded DNA-binding protein [K03111]
* CHH27_25690: ribonuclease HI [K03469; EC 3.1.26.4]
* CHH27_25910: ribonuclease HII [K03470; EC 3.1.26.4]
* CHH27_19955: DNA polymerase I [K02335; EC 2.7.7.7]
* CHH27_11345: DNA ligase (NAD(+)) LigA [K01972; EC 6.5.1.2]
